Xenobiotics metabolism in Homo sapiens
Subsystem of blankName (saracardoso/Metabolic_Models), a genome-scale metabolic model of Homo sapiens. It holds 122 reactions and 98 genes.

reaction | equation | compartment | EC | gene rule | PMID
MAR06992 | benzo[a]pyrene + H+ + NADPH + O2 => benzo[a]pyrene-9,10-oxide + H2O + NADP+ | cytosol | 1.14.14.1 | CYP3A43 or CYP3A5 or CYP2C18 or CYP1B1 or CYP2C9 or CYP2C8 or CYP1A1 or CYP3A4 or CYP3A7 or CYP2C19 or CYP3A7-CYP3A51P | -
MAR06997 | benzo[a]pyrene-9,10-oxide => 9-hydroxybenzo[a]pyrene | cytosol | - | - | -
MAR07000 | 9-hydroxybenzo[a]pyrene + H+ + NADPH + O2 => 9-hydroxybenzo[a]pyrene-4,5-oxide + H2O + NADP+ | cytosol | 1.14.14.1 | CYP3A43 or CYP3A5 or CYP2C18 or CYP1B1 or CYP2C9 or CYP2C8 or CYP1A1 or CYP3A4 or CYP3A7 or CYP2C19 or CYP3A7-CYP3A51P | -
MAR06993 | benzo[a]pyrene + H+ + NADPH + O2 => benzo[a]pyrene-7,8-oxide + H2O + NADP+ | cytosol | 1.14.14.1 | CYP3A43 or CYP3A5 or CYP2C18 or CYP1B1 or CYP2C9 or CYP2C8 or CYP1A1 or CYP3A4 or CYP3A7 or CYP2C19 or CYP3A7-CYP3A51P | -
MAR06996 | benzo[a]pyrene-7,8-oxide + H2O <=> benzo[a]pyrene-7,8-diol | cytosol | 3.3.2.9 | EPHX1 | -
MAR06998 | benzo[a]pyrene-7,8-diol + GSH + H+ => 7,8-dihydro-7-hydroxy-8-S-glutathionyl-benzo[a]pyrene + H2O | cytosol | 2.5.1.18 | MGST1 or GSTO2 or GSTP1 or MGST2 or GSTT2 or GSTM1 or GSTM5 or GSTM3 or MGST3 or GSTO1 or GSTM4 or GSTA4 or GSTA3 or GSTA5 or GSTK1 or GSTM2 or GSTA1 or GSTA2 | -
MAR06999 | benzo[a]pyrene-7,8-diol + H+ + NADPH + O2 => benzo[a]pyrene-7,8-dihydrodiol-9,10-oxide + H2O + NADP+ | cytosol | 1.14.14.1 | CYP3A43 or CYP3A5 or CYP2C18 or CYP1B1 or CYP2C9 or CYP2C8 or CYP1A1 or CYP3A4 or CYP3A7 or CYP2C19 or CYP3A7-CYP3A51P | -
MAR06994 | benzo[a]pyrene + H+ + NADPH + O2 => benzo[a]pyrene-4,5-oxide + H2O + NADP+ | cytosol | 1.14.14.1 | CYP3A43 or CYP3A5 or CYP2C18 or CYP1B1 or CYP2C9 or CYP2C8 or CYP1A1 or CYP3A4 or CYP3A7 or CYP2C19 or CYP3A7-CYP3A51P | -
MAR06995 | 4,5-dihydro-4-hydroxy-5-S-glutathionyl-benzo[a]pyrene <=> benzo[a]pyrene-4,5-oxide + GSH + H+ | cytosol | 2.5.1.18 | MGST1 or GSTO2 or GSTP1 or MGST2 or GSTT2 or GSTM1 or GSTM5 or GSTM3 or MGST3 or GSTO1 or GSTM4 or GSTA4 or GSTA3 or GSTA5 or GSTK1 or GSTM2 or GSTA1 or GSTA2 | -
MAR07003 | (1R,2S)-naphthalene 1,2-oxide + GSH => (1R)-hydroxy-(2R)-glutathionyl-1,2-dihydronaphthalene + H+ | cytosol | 2.5.1.18 | MGST1 or GSTO2 or GSTP1 or MGST2 or GSTT2 or GSTM1 or GSTM5 or GSTM3 or MGST3 or GSTO1 or GSTM4 or GSTA4 or GSTA3 or GSTA5 or GSTK1 or GSTM2 or GSTA1 or GSTA2 | -
MAR07013 | (1S,2R)-naphthalene 1,2-oxide + GSH => (1S)-hydroxy-(2S)-glutathionyl-1,2-dihydronaphthalene + H+ | cytosol | 2.5.1.18 | MGST1 or GSTO2 or GSTP1 or MGST2 or GSTT2 or GSTM1 or GSTM5 or GSTM3 or MGST3 or GSTO1 or GSTM4 or GSTA4 or GSTA3 or GSTA5 or GSTK1 or GSTM2 or GSTA1 or GSTA2 | -
MAR07022 | aflatoxin B1-exo-8,9-epoxide + GSH + H+ => aflatoxin B1-exo-8,9-epoxide-GSH | cytosol | 2.5.1.18 | MGST1 or GSTO2 or GSTP1 or MGST2 or GSTT2 or GSTM1 or GSTM5 or GSTM3 or MGST3 or GSTO1 or GSTM4 or GSTA4 or GSTA3 or GSTA5 or GSTK1 or GSTM2 or GSTA1 or GSTA2 | -
MAR07029 | GSH + trichloroethene => hydrochloride + S-(1,2-dichlorovinyl)glutathione | cytosol | 2.5.1.18 | MGST1 or GSTO2 or GSTP1 or MGST2 or GSTT2 or GSTM1 or GSTM5 or GSTM3 or MGST3 or GSTO1 or GSTM4 or GSTA4 or GSTA3 or GSTA5 or GSTK1 or GSTM2 or GSTA1 or GSTA2 | -
MAR07041 | bromobenzene-3,4-oxide + GSH + H+ => 3,4-dihydro-3-hydroxy-4-S-glutathionyl bromobenzene | cytosol | 2.5.1.18 | MGST1 or GSTO2 or GSTP1 or MGST2 or GSTT2 or GSTM1 or GSTM5 or GSTM3 or MGST3 or GSTO1 or GSTM4 or GSTA4 or GSTA3 or GSTA5 or GSTK1 or GSTM2 or GSTA1 or GSTA2 | -
MAR07050 | bromobenzene-2,3-oxide + GSH + H+ => 2,3-dihydro-2-S-glutathionyl-3-hydroxy bromobenzene | cytosol | 2.5.1.18 | MGST1 or GSTO2 or GSTP1 or MGST2 or GSTT2 or GSTM1 or GSTM5 or GSTM3 or MGST3 or GSTO1 or GSTM4 or GSTA4 or GSTA3 or GSTA5 or GSTK1 or GSTM2 or GSTA1 or GSTA2 | -
MAR07079 | 1-nitronaphthalene-5,6-oxide + GSH + H+ => 1-nitro-5-hydroxy-6-glutathionyl-5,6-dihydronaphthalene | cytosol | 2.5.1.18 | MGST1 or GSTO2 or GSTP1 or MGST2 or GSTT2 or GSTM1 or GSTM5 or GSTM3 or MGST3 or GSTO1 or GSTM4 or GSTA4 or GSTA3 or GSTA5 or GSTK1 or GSTM2 or GSTA1 or GSTA2 | -
MAR07080 | 1-nitronaphthalene-5,6-oxide + GSH + H+ => 1-nitro-5-glutathionyl-6-hydroxy-5,6-dihydronaphthalene | cytosol | 2.5.1.18 | MGST1 or GSTO2 or GSTP1 or MGST2 or GSTT2 or GSTM1 or GSTM5 or GSTM3 or MGST3 or GSTO1 or GSTM4 or GSTA4 or GSTA3 or GSTA5 or GSTK1 or GSTM2 or GSTA1 or GSTA2 | -
MAR07083 | 1-nitronaphthalene-7,8-oxide + GSH + H+ => 1-nitro-7-hydroxy-8-glutathionyl-7,8-dihydronaphthalene | cytosol | 2.5.1.18 | MGST1 or GSTO2 or GSTP1 or MGST2 or GSTT2 or GSTM1 or GSTM5 or GSTM3 or MGST3 or GSTO1 or GSTM4 or GSTA4 or GSTA3 or GSTA5 or GSTK1 or GSTM2 or GSTA1 or GSTA2 | -
MAR07084 | 1-nitronaphthalene-7,8-oxide + GSH + H+ => 1-nitro-7-glutathionyl-8-hydroxy-7,8-dihydronaphthalene | cytosol | 2.5.1.18 | MGST1 or GSTO2 or GSTP1 or MGST2 or GSTT2 or GSTM1 or GSTM5 or GSTM3 or MGST3 or GSTO1 or GSTM4 or GSTA4 or GSTA3 or GSTA5 or GSTK1 or GSTM2 or GSTA1 or GSTA2 | -
MAR07089 | 2,2-dichloroacetaldehyde + GSH + H+ => S-(2,2-dichloro-1-hydroxy)ethyl glutathione | cytosol | 2.5.1.18 | MGST1 or GSTO2 or GSTP1 or MGST2 or GSTT2 or GSTM1 or GSTM5 or GSTM3 or MGST3 or GSTO1 or GSTM4 or GSTA4 or GSTA3 or GSTA5 or GSTK1 or GSTM2 or GSTA1 or GSTA2 | -
MAR07100 | 2-bromoacetaldehyde + GSH => 2 H+ + hydrobromic acid + S-(formylmethyl)glutathione | cytosol | 2.5.1.18 | MGST1 or GSTO2 or GSTP1 or MGST2 or GSTT2 or GSTM1 or GSTM5 or GSTM3 or MGST3 or GSTO1 or GSTM4 or GSTA4 or GSTA3 or GSTA5 or GSTK1 or GSTM2 or GSTA1 or GSTA2 | - Closed in the default model.
MAR07106 | 3 H+ + S-(formylmethyl)glutathione => S-(2-hydroxyethyl)glutathione | cytosol | - | - | - Closed in the default model.
MAR07103 | 1,2-dibromoethane + GSH => glutathione episulfonium ion + 2 H+ + 2 hydrobromic acid | cytosol | - | MGST1 or GSTO2 or GSTP1 or MGST2 or GSTT2 or GSTT2B or GSTM1 or GSTM5 or GSTM3 or MGST3 or GSTO1 or GSTM4 or GSTA4 or GSTA3 or GSTA5 or GSTK1 or GSTM2 or GSTA1 or GSTA2 | -
MAR07104 | glutathione episulfonium ion + H2O => S-(2-hydroxyethyl)glutathione | cytosol | - | - | -
MAR07001 | H+ + NADPH + naphthalene + O2 => (1R,2S)-naphthalene 1,2-oxide + H2O + NADP+ | cytosol | 1.14.14.1 | CYP3A43 or CYP3A5 or CYP2C18 or CYP1B1 or CYP2C9 or CYP2C8 or CYP1A1 or CYP3A4 or CYP3A7 or CYP2C19 or CYP3A7-CYP3A51P | - Closed in the default model.
MAR07004 | (1R,2S)-naphthalene 1,2-oxide + H2O => 1,2-dihydronaphthalene-1,2-diol | cytosol | 3.3.2.9 | EPHX1 | -
MAR07005 | 1,2-dihydronaphthalene-1,2-diol + NADP+ => H+ + NADPH + naphthalene-1,2-diol | cytosol | 1.3.1.20 | DHDH or AKR1C2 or AKR1C1 or AKR1C3 or AKR1C4 | -
MAR07006 | naphthalene-1,2-diol => 1,2-naphthoquinone + 2 H+ | cytosol | - | - | -
MAR07007 | 1,2-dihydronaphthalene-1,2-diol + H+ + NADPH + O2 => 1,2-dihydroxy-3,4-epoxy-1,2,3,4-tetrahydronaphthalene + H2O + NADP+ | cytosol | - | - | -
MAR07008 | (1R,2S)-naphthalene 1,2-oxide => 1-naphthol | cytosol | - | - | -
MAR07009 | 1-naphthol + H+ + NADPH + O2 => 1,4-dihydroxynaphthalene + H2O + NADP+ | cytosol | - | - | -
MAR07010 | 1,4-dihydroxynaphthalene => 1,4-naphthoquinone + 2 H+ | cytosol | - | - | -
MAR07011 | (1R,2S)-naphthalene 1,2-oxide => 2-naphthol | cytosol | - | - | - Closed in the default model.
MAR07012 | 2-naphthol + H+ + NADPH + O2 => H2O + NADP+ + naphthalene-1,2-diol | cytosol | - | - | - Closed in the default model.
MAR07002 | H+ + NADPH + naphthalene + O2 => (1S,2R)-naphthalene 1,2-oxide + H2O + NADP+ | cytosol | 1.14.14.1 | CYP3A43 or CYP3A5 or CYP2C18 or CYP1B1 or CYP2C9 or CYP2C8 or CYP1A1 or CYP3A4 or CYP3A7 or CYP2C19 or CYP3A7-CYP3A51P | -
MAR07014 | (1S,2R)-naphthalene 1,2-oxide + H2O => 1,2-dihydronaphthalene-1,2-diol | cytosol | 3.3.2.9 | EPHX1 | - Closed in the default model.
MAR07015 | (1S,2R)-naphthalene 1,2-oxide => 1-naphthol | cytosol | - | - | - Closed in the default model.
MAR07016 | (1S,2R)-naphthalene 1,2-oxide => 2-naphthol | cytosol | - | - | - Closed in the default model.
MAR07017 | aflatoxin B1 + H+ + NADPH + O2 => aflatoxin Q1 + H2O + NADP+ | cytosol | 1.14.14.1 | CYP3A43 or CYP3A5 or CYP2C18 or CYP1B1 or CYP2C9 or CYP2C8 or CYP1A1 or CYP3A4 or CYP3A7 or CYP2C19 | -
MAR07018 | aflatoxin B1 + H+ + NADPH + O2 => aflatoxin M1 + H2O + NADP+ | cytosol | 1.14.14.1 | CYP1A2 | -
MAR07019 | aflatoxin M1 + H+ + NADPH + O2 <=> aflatoxin M1-8,9-epoxide + H2O + NADP+ | cytosol | 1.14.14.1 | CYP3A43 or CYP3A5 or CYP2C18 or CYP1B1 or CYP2C9 or CYP2C8 or CYP1A1 or CYP3A4 or CYP3A7 or CYP2C19 | -
MAR07020 | aflatoxin B1 + H+ + NADPH + O2 => aflatoxin B1-endo-8,9-epoxide + H2O + NADP+ | cytosol | 1.14.14.1 | CYP1A2 | -
MAR07021 | aflatoxin B1 + H+ + NADPH + O2 => aflatoxin B1-exo-8,9-epoxide + H2O + NADP+ | cytosol | 1.14.14.1 | CYP3A43 or CYP3A5 or CYP2C18 or CYP1B1 or CYP2C9 or CYP2C8 or CYP1A1 or CYP3A4 or CYP3A7 or CYP2C19 or CYP3A7-CYP3A51P | - Closed in the default model.
MAR07023 | aflatoxin B1-exo-8,9-epoxide + H2O => aflatoxin B1 diol | cytosol | 3.3.2.9 | EPHX1 | -
MAR07024 | aflatoxin B1 diol => aflatoxin B1 dialdehyde + H+ | cytosol | - | - | -
MAR07025 | aflatoxin B1 dialdehyde + 2 H+ => 1,2,3,4-tetrahydro-alpha,7-dihydroxy-beta-(hydroxymethyl)-9-methoxy-3,4-dioxocyclopenta[c][1]benzopyran-6-propanal | cytosol | 1.1.1.11 | AKR7A2 or AKR7A3 | -
MAR07026 | 1,2,3,4-tetrahydro-alpha,7-dihydroxy-beta-(hydroxymethyl)-9-methoxy-3,4-dioxocyclopenta[c][1]benzopyran-6-propanal + 3 H+ => 6-[2,3-dihydroxy-1-(hydroxymethyl)propyl]-1,2-dihydro-7-hydroxy-9-methoxy-cyclopenta[c][1]benzopyran-3,4-dione | cytosol | 1.1.1.11 | AKR7A2 or AKR7A3 | -
MAR07027 | aflatoxin B1 dialdehyde + 2 H+ => alpha-(1,2-dihydroxyethyl)-1,2,3,4-tetrahydro-7-hydroxy-9-methoxy-3,4-dioxocyclopenta[c][1]benzopyran-6-acetaldehyde | cytosol | 1.1.1.11 | AKR7A2 or AKR7A3 | -
MAR07028 | alpha-(1,2-dihydroxyethyl)-1,2,3,4-tetrahydro-7-hydroxy-9-methoxy-3,4-dioxocyclopenta[c][1]benzopyran-6-acetaldehyde + 3 H+ => 6-[2,3-dihydroxy-1-(hydroxymethyl)propyl]-1,2-dihydro-7-hydroxy-9-methoxy-cyclopenta[c][1]benzopyran-3,4-dione | cytosol | 1.1.1.11 | AKR7A2 or AKR7A3 | -
MAR07030 | H+ + NADPH + O2 + trichloroethene => H2O + NADP+ + TAG epoxide | cytosol | 1.14.14.1 | CYP3A43 or CYP3A5 or CYP2C18 or CYP1B1 or CYP2C9 or CYP2C8 or CYP1A1 or CYP3A4 or CYP3A7 or CYP2C19 or CYP3A7-CYP3A51P | - Closed in the default model.
MAR07031 | TAG epoxide => dichloroacetyl chloride | cytosol | - | - | - Closed in the default model.
MAR07032 | dichloroacetyl chloride + 2 NADPH + O2 => chloride + dichloroacetate + H2O + 2 NADP+ | cytosol | - | - | - Closed in the default model.
MAR07033 | H+ + NADPH + O2 + trichloroethene => chloral + H2O + NADP+ | cytosol | 1.14.14.1 | CYP3A43 or CYP3A5 or CYP2C18 or CYP1B1 or CYP2C9 or CYP2C8 or CYP1A1 or CYP3A4 or CYP3A7 or CYP2C19 or CYP3A7-CYP3A51P | -
MAR07034 | chloral + H2O => chloral hydrate | cytosol | - | - | -
MAR07035 | chloral hydrate + NAD+ => 2 H+ + NADH + trichloroacetate | cytosol | 1.2.1.5 | ALDH3B1 or ALDH3A1 or ALDH3B2 or ALDH1A3 | -
MAR07037 | NADPH + trichloroacetate => chloride + dichloroacetate + NADP+ | cytosol | - | - | -
MAR07038 | chloral hydrate + H+ + NADH => H2O + NAD+ + trichloroethanol | cytosol | 1.1.1.1 | ADHFE1 or ADH6 or ADH1A or ADH7 or ADH1B or ADH5 or ADH4 or ADH1C | -
MAR07036 | H+ + 2 NADPH + 2 O2 + trichloroethanol => 3 H2O + 2 NADP+ + trichloroacetate | cytosol | 1.14.14.1 | CYP3A43 or CYP3A5 or CYP2C18 or CYP1B1 or CYP2C9 or CYP2C8 or CYP1A1 or CYP3A4 or CYP3A7 or CYP2C19 or CYP3A7-CYP3A51P | - Closed in the default model.
MAR07039 | trichloroethanol + UDP-glucuronate => H+ + trichloroethanol glucuronide + UDP | cytosol | 2.4.1.17 | UGT2B10 or UGT2A3 or UGT2B28 or UGT3A1 or UGT2B4 or UGT1A6 or UGT3A2 or UGT2B7 or UGT2A1 or UGT2B15 or UGT2B17 or UGT2B11 or UGT1A5 or UGT1A9 or UGT1A1 or UGT1A8 or UGT1A10 or UGT1A3 or UGT1A7 or UGT1A4 | -
MAR07040 | bromobenzene + H+ + NADPH + O2 => bromobenzene-3,4-oxide + H2O + NADP+ | cytosol | 1.14.14.1 | CYP3A43 or CYP3A5 or CYP2C18 or CYP1B1 or CYP2C9 or CYP2C8 or CYP1A1 or CYP3A4 or CYP3A7 or CYP2C19 or CYP3A7-CYP3A51P | -
MAR07042 | bromobenzene-3,4-oxide + H2O => bromobenzene-3,4-dihydrodiol | cytosol | 3.3.2.9 | EPHX1 | -
MAR07047 | bromobenzene-3,4-dihydrodiol => 4-bromocatechol + 2 H+ | cytosol | - | - | -
MAR07046 | 4-bromocatechol => 4-bromo-3,5-cyclohexadiene-1,2-dione + 2 H+ | cytosol | - | - | -
MAR07043 | bromobenzene-3,4-oxide => 4-bromophenol | cytosol | - | - | - Closed in the default model.
MAR07044 | 4-bromophenol + H+ + NADPH + O2 => 4-bromophenol-2,3-epoxide + H2O + NADP+ | cytosol | 1.14.14.1 | CYP2E1 | - Closed in the default model.
MAR07045 | 4-bromophenol-2,3-epoxide => 4-bromocatechol | cytosol | - | - | - Closed in the default model.
MAR07048 | bromobenzene + H+ + NADPH + O2 <=> bromobenzene-2,3-oxide + H2O + NADP+ | cytosol | 1.14.14.1 | CYP3A43 or CYP3A5 or CYP2C18 or CYP1B1 or CYP2C9 or CYP2C8 or CYP1A1 or CYP3A4 or CYP3A7 or CYP2C19 or CYP3A7-CYP3A51P | -
MAR07049 | 2-bromophenol <=> bromobenzene-2,3-oxide | cytosol | - | - | -
MAR07052 | 7,12-dimethylbenz[a]anthracene + H+ + NADPH + O2 => 1a,11b-dihydro-4,9-dimethylbenz[a]anthra[3,4-b]oxirene + H2O + NADP+ | cytosol | 1.14.14.1 | CYP1B1 | -
MAR07055 | 1a,11b-dihydro-4,9-dimethylbenz[a]anthra[3,4-b]oxirene + H2O => trans-3,4-dihydro-3,4-dihydroxy-7,12-dimethylbenz[a]anthracene | cytosol | 3.3.2.9 | EPHX1 | -
MAR07056 | H+ + NADPH + O2 + trans-3,4-dihydro-3,4-dihydroxy-7,12-dimethylbenz[a]anthracene => (1aalpha,2beta,3alpha,11calpha)-1a,2,3,11c-tetrahydro-6,11-dimethylbenzo[6,7]phenanthro[3,4-b]oxirene-2,3-diol + H2O + NADP+ | cytosol | 1.14.14.1 | CYP3A43 or CYP3A5 or CYP2C18 or CYP1B1 or CYP2C9 or CYP2C8 or CYP1A1 or CYP3A4 or CYP3A7 or CYP2C19 or CYP3A7-CYP3A51P | -
MAR07053 | 7,12-dimethylbenz[a]anthracene + H+ + NADPH + O2 => 7-hydroxymethyl-12-methylbenz[a]anthracene + H2O + NADP+ | cytosol | 1.14.14.1 | CYP3A43 or CYP3A5 or CYP2C18 or CYP1B1 or CYP2C9 or CYP2C8 or CYP1A1 or CYP3A4 or CYP3A7 or CYP2C19 | -
MAR07057 | 7-hydroxymethyl-12-methylbenz[a]anthracene + PAPS => 7-hydroxymethyl-12-methylbenz[a]anthracene sulfate + PAP | cytosol | 2.8.2.14 | SULT2A1 | -
MAR07054 | 7,12-dimethylbenz[a]anthracene + H+ + NADPH + O2 => 7,12-dimethylbenz[a]anthracene 5,6-oxide + H2O + NADP+ | cytosol | 1.14.14.1 | CYP3A43 or CYP3A5 or CYP2C18 or CYP1B1 or CYP2C9 or CYP2C8 or CYP1A1 or CYP3A4 or CYP3A7 or CYP2C19 or CYP3A7-CYP3A51P | -
MAR07058 | 7,12-dimethylbenz[a]anthracene 5,6-oxide + H2O => trans-5,6-dihydro-5,6-dihydroxy-7,12-dimethylbenz[a]anthracene | cytosol | 3.3.2.9 | EPHX1 | -
MAR07059 | 4-(n-nitrosomethylamino)-1-(3-pyridyl)-1-butanone + H+ + NADPH => 4-(methylnitrosamino)-1-(3-pyridyl)-1-butanol + NADP+ | cytosol | 1.1.1.146, 1.1.1.184, 1.3.1.20 | DHDH or HSD11B1 or AKR1C2 or CBR1 or CBR3 or AKR1C1 or AKR1C3 or AKR1C4 | -
MAR07063 | 4-(methylnitrosamino)-1-(3-pyridyl)-1-butanol + H+ + NADPH + O2 => 1-(methylnitrosoamino)-4-(3-pyridinyl)-1,4-butanediol + H2O + NADP+ | cytosol | - | CYP2A13 | -
MAR07073 | 1-(methylnitrosoamino)-4-(3-pyridinyl)-1,4-butanediol => 5-(3-pyridyl)-2-hydroxytetrahydrofuran + N-nitrosomethanamine | cytosol | - | - | -
MAR07074 | 5-(3-pyridyl)-2-hydroxytetrahydrofuran + NADPH + O2 => gamma-hydroxy-3-pyridinebutanoate + H2O + NADP+ | cytosol | - | - | -
MAR07064 | 4-(methylnitrosamino)-1-(3-pyridyl)-1-butanol + H+ + NADPH + O2 => alpha-[3-[(hydroxymethyl)nitrosoamino]propyl]-3-pyridinemethanol + H2O + NADP+ | cytosol | - | CYP2A13 | - Closed in the default model.
MAR07077 | alpha-[3-[(hydroxymethyl)nitrosoamino]propyl]-3-pyridinemethanol => alpha-[3-(nitrosoamino)propyl]-3-pyridinemethanol + formaldehyde | cytosol | - | - | - Closed in the default model.
MAR07075 | alpha-[3-(nitrosoamino)propyl]-3-pyridinemethanol => 1-(3-pyridinyl)-1,4-butanediol + nitrogen | cytosol | - | - | - Closed in the default model.
MAR07076 | 1-(3-pyridinyl)-1,4-butanediol + NADPH + O2 => gamma-hydroxy-3-pyridinebutanoate + 2 H+ + H2O + NADP+ | cytosol | - | - | - Closed in the default model.
MAR07065 | 4-(methylnitrosamino)-1-(3-pyridyl)-1-butanol + UDP-glucuronate => 4-(methylnitrosamino)-1-(3-pyridyl)-1-butanol glucuronide + UDP | cytosol | 2.4.1.17 | UGT2B10 or UGT2A3 or UGT2B28 or UGT3A1 or UGT2B4 or UGT1A6 or UGT3A2 or UGT2B7 or UGT2A1 or UGT2B15 or UGT2B17 or UGT2B11 or UGT1A5 or UGT1A9 or UGT1A1 or UGT1A8 or UGT1A10 or UGT1A3 or UGT1A7 or UGT1A4 | -
MAR07066 | 4-(methylnitrosamino)-1-(3-pyridyl)-1-butanol + UDP-glucuronate => NNAL-N-glucuronide + UDP | cytosol | 2.4.1.17 | UGT2B10 or UGT2A3 or UGT2B28 or UGT3A1 or UGT2B4 or UGT1A6 or UGT3A2 or UGT2B7 or UGT2A1 or UGT2B15 or UGT2B17 or UGT2B11 or UGT1A5 or UGT1A9 or UGT1A1 or UGT1A8 or UGT1A10 or UGT1A3 or UGT1A7 or UGT1A4 | -
MAR07067 | 4-(methylnitrosamino)-1-(3-pyridyl)-1-butanol + H+ + NADPH + O2 => 4-(methylnitrosamino)-1-(3-pyridyl-N-oxide)-1-butanol + H2O + NADP+ | cytosol | - | - | -
MAR07060 | 4-(n-nitrosomethylamino)-1-(3-pyridyl)-1-butanone + H+ + NADPH + O2 => 4-[(hydroxymethyl)nitrosoamino]-1-(3-pyridinyl)-1-butanone + H2O + NADP+ | cytosol | 1.14.14.1 | CYP3A43 or CYP3A5 or CYP2C18 or CYP1B1 or CYP2C9 or CYP2C8 or CYP1A1 or CYP3A4 or CYP3A7 or CYP2C19 or CYP3A7-CYP3A51P | -
MAR07068 | 4-[(hydroxymethyl)nitrosoamino]-1-(3-pyridinyl)-1-butanone => 4-(nitrosoamino)-1-(3-pyridinyl)-1-butanone + formaldehyde | cytosol | - | - | -
MAR07069 | 4-(nitrosoamino)-1-(3-pyridinyl)-1-butanone => 4-hydroxy-1-(3-pyridinyl)-1-butanone + nitrogen | cytosol | - | - | -
MAR07070 | 4-hydroxy-1-(3-pyridinyl)-1-butanone + NADPH + O2 => 3-succinoylpyridine + H+ + H2O + NADP+ | cytosol | - | - | -
MAR07061 | 4-(n-nitrosomethylamino)-1-(3-pyridyl)-1-butanone + H+ + NADPH + O2 => 4-hydroxy-4-(methylnitrosoamino)-1-(3-pyridinyl)-1-butanone + H2O + NADP+ | cytosol | 1.14.14.1 | CYP2D6 or CYP2E1 or CYP2A13 or CYP2A7 or CYP2A6 | - Closed in the default model.
MAR07071 | 4-hydroxy-4-(methylnitrosoamino)-1-(3-pyridinyl)-1-butanone => 4-oxo-1-(3-pyridyl)-1-butanone + N-nitrosomethanamine | cytosol | - | - | - Closed in the default model.
MAR07072 | 4-oxo-1-(3-pyridyl)-1-butanone + H+ + NADPH + O2 => 3-succinoylpyridine + H2O + NADP+ | cytosol | - | - | - Closed in the default model.
MAR07062 | 4-(n-nitrosomethylamino)-1-(3-pyridyl)-1-butanone + H+ + NADPH + O2 => 4-(methylnitrosamino)-1-(1-oxido-3-pyridinyl)-1-butanone + H2O + NADP+ | cytosol | - | - | -
MAR07078 | 1-nitronaphthalene + 2 H+ + NADPH + O2 => 1-nitronaphthalene-5,6-oxide + H2O + NADP+ | cytosol | 1.14.14.1 | CYP3A43 or CYP3A5 or CYP2C18 or CYP1B1 or CYP2C9 or CYP2C8 or CYP1A1 or CYP3A4 or CYP3A7 or CYP2C19 or CYP3A7-CYP3A51P | -
MAR07081 | 1-nitronaphthalene-5,6-oxide + H2O => 1-nitro-5,6-dihydroxy-dihydronaphthalene | cytosol | 3.3.2.9 | EPHX1 | -
MAR07082 | 1-nitronaphthalene + 2 H+ + NADPH + O2 => 1-nitronaphthalene-7,8-oxide + H2O + NADP+ | cytosol | 1.14.14.1 | CYP3A43 or CYP3A5 or CYP2C18 or CYP1B1 or CYP2C9 or CYP2C8 or CYP1A1 or CYP3A4 or CYP3A7 or CYP2C19 or CYP3A7-CYP3A51P | -
MAR07085 | 1-nitronaphthalene + 3 H+ => 1-nitrosonaphthalene + H2O | cytosol | - | - | -
MAR07086 | 1-nitrosonaphthalene + 2 H+ => N-hydroxy-1-aminonaphthalene | cytosol | - | - | -
MAR07087 | 2 H+ + N-hydroxy-1-aminonaphthalene => 1-naphthylamine + H2O | cytosol | - | - | -
MAR07088 | 1,1-dichloroethylene + H+ + NADPH + O2 => 2,2-dichloroacetaldehyde + H2O + NADP+ | cytosol | 1.14.14.1 | CYP3A43 or CYP3A5 or CYP2C18 or CYP1B1 or CYP2C9 or CYP2C8 or CYP1A1 or CYP3A4 or CYP3A7 or CYP2C19 or CYP3A7-CYP3A51P | -
MAR07090 | 2,2-dichloroacetaldehyde + H2O => 2,2-dichloro-1,1-ethanediol | cytosol | - | - | -
MAR07099 | 1,2-dibromoethane + NADPH + O2 => 2-bromoacetaldehyde + H2O + hydrobromic acid + NADP+ | cytosol | 1.14.14.1 | CYP2E1 | - Closed in the default model.
MAR07688 | PAPS + PNP => 4-nitrophenyl-sulfate + H+ + PAP | cytosol | 2.8.2.1 | SULT1A1 or SULT1A2 or SULT1A4 or SULT1A3 | - Closed in the default model.
MAR08032 | debrisoquin + H+ + NADPH + O2 => 4-hydroxy-debrisoquine + H2O + NADP+ | cytosol | 1.14.13.- | CYP2C9 or CYP2C19 | -
MAR08034 | H+ + NADPH + O2 + PNP => 4-nitrocatechol + H2O + NADP+ | cytosol | 1.14.13.- | CYP2E1 | - Closed in the default model.
MAR08036 | H+ + lauric acid + NADPH + O2 => 12-hydroxydodecanoic acid + H2O + NADP+ | cytosol | 1.14.15.3 | CYP4A22 or CYP4A11 | - Closed in the default model.
MAR08037 | H+ + myristic acid + NADPH + O2 => 14-hydroxytetradecanoic acid + H2O + NADP+ | cytosol | 1.14.15.3 | CYP4A22 or CYP4A11 | - Closed in the default model.
MAR08038 | H+ + NADPH + O2 + palmitate => 16-hydroxyhexadecanoic acid + H2O + NADP+ | cytosol | 1.14.15.3 | CYP4A22 or CYP4A11 | -
MAR08040 | coumarin + H+ + NADPH + O2 => H2O + NADP+ + umbelliferone | cytosol | 1.14.14.1 | CYP2A13 or CYP2A7 or CYP2A6 | - Closed in the default model.
MAR08043 | antipyrine + H+ + NADPH + 0.5 O2 => edaravone + methanol + NADP+ | cytosol | 1.14.14.1 | CYP2C18 | -
MAR08046 | H+ + NADPH + O2 + omeprazole => 5-hydroxy-omeprazole + H2O + NADP+ | cytosol | 1.14.13.- | CYP2C19 | -
MAR08049 | H+ + NADPH + O2 + paclitaxel => 6-hydroxypaclitaxel + H2O + NADP+ | cytosol | 1.14.14.1 | CYP2C8 | - Closed in the default model.
MAR08052 | H+ + NADPH + O2 + tolbutamide => 4-hydroxy-tolbutamide + H2O + NADP+ | cytosol | 1.14.13.- | CYP2C9 | - Closed in the default model.
MAR08055 | H+ + NADPH + nifedipine + O2 => H2O + hydroxy-nifedipine + NADP+ | cytosol | 1.14.13.32 | CYP3A4 | - Closed in the default model.
MAR08059 | ebastine + H+ + NADPH + O2 => H2O + hydroxylated-ebastine + NADP+ | endoplasmic reticulum | 1.14.14.1 | CYP4F12 | - Closed in the default model.
MAR08596 | H+ + limonene + NADPH + O2 => (-)-trans-carveol + H2O + NADP+ | cytosol | 1.14.13.80 | CYP2C9 or CYP2C19 | -
MAR08598 | H+ + limonene + NADPH + O2 => H2O + NADP+ + perillyl alcohol | cytosol | - | CYP2C9 or CYP2C19 | - Closed in the default model.
MAR08601 | (+)-alpha-pinene + H+ + NADPH + O2 => alpha-pinene-oxide + H2O + NADP+ | cytosol | - | CYP2C9 or CYP2C19 | - Closed in the default model.
MAR09569 | 4-nitrophenyl-phosphate + H2O => Pi + PNP | extracellular | 3.1.3.1, 3.1.3.2, 3.1.3.41 | ALDH3B1 or ACP3 or ACP5 or ACP2 or ACP4 or ACP1 or PXYLP1 or ALPL or ACP6 or ALPP or ALPG or ALPI or ALDH1A3 | 11797369, 1730777, 388794 Closed in the default model.
Boundary reactions, extracellular, closed by default: lovastatin-hydroxyacid form; pitavastatin-M13.

Genes: CYP3A43, CYP3A5, CYP2C18, CYP1B1, CYP2C9, CYP2C8, CYP1A1, CYP3A4, CYP3A7, CYP2C19, CYP3A7-CYP3A51P, MGST1, GSTO2, GSTP1, MGST2, GSTT2, GSTM1, GSTM5, GSTM3, MGST3, GSTO1, GSTM4, GSTA4, GSTA3, GSTA5, GSTK1, GSTM2, GSTA1, GSTA2, EPHX1, DHDH, AKR1C2, AKR1C1, AKR1C3, AKR1C4, CYP1A2, AKR7A2, AKR7A3, ALDH3B1, ALDH3A1, ALDH3B2, ALDH1A3, ADHFE1, ADH6, ADH1A, ADH7, ADH1B, ADH5, ADH4, ADH1C, UGT2B10, UGT2A3, UGT2B28, UGT3A1, UGT2B4, UGT1A6, UGT3A2, UGT2B7, UGT2A1, UGT2B15, UGT2B17, UGT2B11, UGT1A5, UGT1A9, UGT1A1, UGT1A8, UGT1A10, UGT1A3, UGT1A7, UGT1A4, CYP2E1, SULT2A1, HSD11B1, CBR1, CBR3, CYP2D6, CYP2A13, CYP2A7, CYP2A6, GSTT2B, SULT1A1, SULT1A2, SULT1A4, SULT1A3, CYP4A22, CYP4A11, CYP4F12, ACP3, ACP5, ACP2, ACP4, ACP1, PXYLP1, ALPL, ACP6, ALPP, ALPG, ALPI